# Cyanoamino acid metabolism - Bartonella sp. WD16.2
KEGG pathway barw00460
Organism: Bartonella sp. WD16.2 (Prokaryotes > Bacteria > Alphaproteobacteria > Bartonella)
Projected from a reference pathway through KEGG orthologs, so not all of it need apply to this organism.
Class: Metabolism > Metabolism of other amino acids

Reactions:
  L-Asparagine => L-Aspartate. L-Asparagine + H2O <=> L-Aspartate + Ammonia (R00485, EC 3.5.1.1). Catalysed by L-asparaginase: BWD162_000180.
  Glycine <=> L-Serine. 5,10-Methylenetetrahydrofolate + Glycine + H2O <=> Tetrahydrofolate + L-Serine (R00945, EC 2.1.2.1). Catalysed by glycine hydroxymethyltransferase: BWD162_004830.
